Fatty acid biosynthesis in Acinetobacter baumannii strain 470.1869
Subsystem of iCN718 strain model 470.1869, a genome-scale metabolic model of Acinetobacter baumannii strain 470.1869. It holds 4 reactions and 16 genes.

1. Acetyl-CoA carboxylase, EC 6.4.1.2
   Acetyl-CoA + ATP C10H12N5O13P3 + Bicarbonate => ADP C10H12N5O10P2 + H+ + Malonyl CoA C24H33N7O19P3S + Phosphate  (cytosol)
   Genes: (ABAYE0614 or ABAYE1537 or ABAYE1538 or ABAYE3153) and (ABAYE1537 or ABAYE2291 or ABAYE2438)

2. Malonyl-CoA-ACP transacylase, EC 2.3.1.-, 2.3.1.0, 2.3.1.39
   Acyl carrier protein + Malonyl CoA C24H33N7O19P3S => CoA + Malonyl-[acyl-carrier protein]  (cytosol)
   Genes: ABAYE2227 or ABAYE2993

3. Acetyl-CoA ACP transacylase, EC 2.3.1.-, 2.3.1.179, 2.3.1.180
   Acyl carrier protein + Acetyl-CoA => Acetyl-ACP + CoA  (cytosol)
   Genes: ABAYE2562

4. PPACO
   Acyl carrier protein + Propanoyl-CoA => CoA + Propanoyl-ACP  (cytosol)
   Genes: ABAYE1514 or ABAYE1706 or ABAYE2246 or (ABAYE2992 and ABAYE3250 and ABAYE2951 and ABAYE2562 and ABAYE1586)